AGORA2 Acinetobacter baumannii OIFC338: Fatty acid oxidation
Organism: Acinetobacter baumannii OIFC338
8 reactions and 11 genes.

- Acetyl-CoA + Butanoyl-CoA <=> 3-Oxohexanoyl-CoA + CoA in the cytosol. acetyl-CoA C-acyltransferase (butanoyl-CoA) (r) (EC 2.3.1.16), encoded by (ACIN7338_RS19085 or ACIN7338_RS09850 or ACIN7338_RS16160 or ACIN7338_RS12440 or ACIN7338_RS12395) or (ACIN7338_RS20385 or ACIN7338_RS09850 or ACIN7338_RS19085 or ACIN7338_RS13340 or ACIN7338_RS12395 or ACIN7338_RS12440 or ACIN7338_RS24600 or ACIN7338_RS16160).
- Acetyl-CoA + Hexanoyl-CoA (n-C6:0CoA) <=> 3-Oxooctanoyl-CoA + CoA in the cytosol. acetyl-CoA C-acyltransferase (hexanoyl-CoA) (r) (EC 2.3.1.16), encoded by ACIN7338_RS12395 or ACIN7338_RS16160 or ACIN7338_RS12440 or ACIN7338_RS19085 or ACIN7338_RS09850.
- Acetyl-CoA + Octanoyl-CoA (n-C8:0CoA) <=> 3-Oxodecanoyl-CoA + CoA in the cytosol. acetyl-CoA C-acyltransferase (octanoyl-CoA) (r) (EC 2.3.1.16), encoded by ACIN7338_RS09850 or ACIN7338_RS19085 or ACIN7338_RS16160 or ACIN7338_RS12395 or ACIN7338_RS12440.
- Acetyl-CoA + Decanoyl-CoA (n-C10:0CoA) <=> 3-Oxododecanoyl-CoA + CoA in the cytosol. acetyl-CoA C-acyltransferase (decanoyl-CoA) (r) (EC 2.3.1.16), encoded by ACIN7338_RS19085 or ACIN7338_RS09850 or ACIN7338_RS12395 or ACIN7338_RS16160 or ACIN7338_RS12440.
- Acetyl-CoA + Dodecanoyl-CoA (n-C12:0CoA) <=> 3-Oxotetradecanoyl-CoA + CoA in the cytosol. acetyl-CoA C-acyltransferase (dodecanoyl-CoA) (r) (EC 2.3.1.16), encoded by ACIN7338_RS09850 or ACIN7338_RS19085 or ACIN7338_RS12440 or ACIN7338_RS16160 or ACIN7338_RS12395.
- Acetyl-CoA + Tetradecanoyl-CoA (n-C14:0CoA) <=> 3-oxopalmitoyl-CoA(4-) + CoA in the cytosol. acetyl-CoA C-acyltransferase (tetradecanoyl-CoA) (r) (EC 2.3.1.16), encoded by ACIN7338_RS19085 or ACIN7338_RS09850 or ACIN7338_RS16160 or ACIN7338_RS12440 or ACIN7338_RS12395.
- acyl carrier protein + Acetyl-CoA <=> Acetyl-ACP + CoA in the cytosol. Acetyl Coenzyme A Acp Transacylase (EC 2.3.1.38), encoded by ACIN7338_RS07405 and unknown gene.
- acyl carrier protein + Malonyl-CoA <=> CoA + Malonyl-[acyl-carrier protein] in the cytosol. Malonyl Coenzyme A-Acp Transacylase (EC 2.3.1.85), encoded by ACIN7338_RS22275 or ACIN7338_RS20755.